795 (SBRG/Pseudomonas_putida_GEMs): Aromatic Compounds Degradation, Phenylacetyl CoA Catabolom
Organism: an organism or community that the file does not name
5 reactions and 7 genes.
The model file names no subsystems; reactions are grouped by the subsystem or pathway that their identifiers have in BiGG, VMH, KEGG or MetaCyc, so a group may be only a fragment of its pathway.

- H+ + Phenylpyruvate -> CO2 + Phenylacetaldehyde in the cytosol. Phenylpyruvate decarboxylase (EC 4.1.1.-, 4.1.1.43), no gene assigned. Closed in the default model.
- 2 Ferricytochrome c [cytosol] + Reduced pyrroloquinoline-quinone [compartment p] -> 2 Ferrocytochrome c [cytosol] + Pyrroloquinoline-quinone [compartment p]. cytochrome c reductase pqq dependent (EC 1.10.2.2), encoded by PP_2675.
- Glycol + Pyrroloquinoline-quinone -> Glycolaldehyde + Reduced pyrroloquinoline-quinone in the compartment p. glycol dehydrogenase forward rxn ethanol acetaldehyde, encoded by PP_2674 or PP_2679.
- H2O + Phenethylamine + Pyrroloquinoline-quinone -> Ammonium + Phenylacetaldehyde + Reduced pyrroloquinoline-quinone in the compartment p. Phenethylamine pqq oxidoreductase deaminating (EC 1.4.99.4), encoded by PP_3462 and PP_3461 and PP_3460 and PP_3459.
- Phenylethyl alcohol + Pyrroloquinoline-quinone -> Phenylacetaldehyde + Reduced pyrroloquinoline-quinone in the compartment p. PhenylethylalcoholPQQ oxidoreductase (EC 1.1.1.90), encoded by PP_2674 or PP_2679.

Genes: PP_2675, PP_2674, PP_2679, PP_3462, PP_3461, PP_3460, PP_3459